Path2Models BMID000000142458: Carbon fixation pathways in prokaryotes
Organism: Propionibacterium acnes ATCC 11828
27 reactions and 44 genes.
The model assigns no subsystems; reactions are grouped by the KEGG pathway of their KEGG reaction, so a group may be only a fragment of its pathway. Arrows are two-way because the pipeline did not curate directions.

1. 2-oxoglutarate:ferredoxin oxidoreductase (decarboxylating) (MNXR3972_i), EC 1.2.7.3
   2 H(+) + CO(2) + 2 reduced ferredoxin + succinyl-CoA(5-) <-> CoA + 2 oxidized ferredoxin + 2-oxoglutarate  (intracellular)
   Genes: TIIST44_02310 or TIIST44_02315 or TIIST44_01425 or TIIST44_08315 or TIIST44_08480 or TIIST44_10990

2. Isocitrate:NADP+ oxidoreductase (decarboxylating) (MNXR31729_i), EC 1.1.1.42
   CO(2) + 2-oxoglutarate + NADPH <-> NADP(+) + isocitrate(3-)  (intracellular)
   Genes: TIIST44_01510

3. isocitrate hydro-lyase (cis-aconitate-forming) (MNXR30609_i), EC 4.2.1.3
   H2O + cis-aconitate(3-) <-> isocitrate(3-)  (intracellular)
   Genes: TIIST44_09315

4. 3-oxopropanoate:NADP+ oxidoreductase (CoA-malonylating) (MNXR8994_i), EC 1.2.1.-, 1.2.1.18, 1.2.1.75
   H(+) + malonyl-CoA(5-) + NADPH <-> CoA + 3-oxopropanoate + NADP(+)  (intracellular)
   Genes: TIIST44_07050

5. 5,10-methylenetetrahydrofolate:NADP+ oxidoreductase (MNXR3642_i), EC 1.5.1.5
   (6R)-5,10-methylenetetrahydrofolate + NADP(+) <-> (6R)-5,10-methenyltetrahydrofolate + NADPH  (intracellular)
   Genes: TIIST44_01535

6. 5,10-Methenyltetrahydrofolate 5-hydrolase (decyclizing) (MNXR3641_i), EC 3.5.4.9, 6.3.4.3
   H2O + (6R)-5,10-methenyltetrahydrofolate <-> H(+) + 10-formyltetrahydrofolate(2-)  (intracellular)
   Genes: TIIST44_01535

7. Formate:tetrahydrofolate ligase (ADP-forming) (MNXR2319_i), EC 3.5.4.9, 6.3.4.3
   ATP + formate + (6S)-5,6,7,8-tetrahydrofolate <-> 10-formyltetrahydrofolate(2-) + ADP + phosphate  (intracellular)
   Genes: TIIST44_04865 or TIIST44_01555 or TIIST44_01560

8. pyruvate:ferredoxin 2-oxidoreductase (CoA-acetylating) (MNXR56605_i), EC 1.2.7.-, 1.2.7.1
   H(+) + CO(2) + reduced ferredoxin + acetyl-CoA(4-) <-> CoA + oxidized ferredoxin + pyruvate  (intracellular)
   Genes: TIIST44_01425 or TIIST44_03150 or TIIST44_03155 or TIIST44_03160 or TIIST44_08480 or TIIST44_09695 or TIIST44_05460

9. ATP:pyruvate,phosphate phosphotransferase (MNXR4389_i), EC 2.7.9.1
   pyruvate + ATP + phosphate <-> H(+) + diphosphate(3-) + AMP + phosphoenolpyruvate  (intracellular)
   Genes: TIIST44_03015

10. ATP:pyruvate,water phosphotransferase (MNXR4414_i), EC 2.7.9.2
   H2O + pyruvate + ATP <-> 2 H(+) + AMP + phosphoenolpyruvate + phosphate  (intracellular)
   Genes: TIIST44_10595

11. Acetate:CoA ligase (AMP-forming) (MNXR453_i), EC 6.2.1.1
   diphosphate(3-) + AMP + acetyl-CoA(4-) <-> CoA + acetate + ATP  (intracellular)
   Genes: TIIST44_10100 or TIIST44_10105

12. Pyruvate:carbon-dioxide ligase (ADP-forming) (MNXR4112_i), EC 6.4.1.1
   pyruvate + ATP + bicarbonate <-> H(+) + oxaloacetate + ADP + phosphate  (intracellular)
   Genes: TIIST44_02820

13. (S)-malate:NAD+ oxidoreductase (MNXR3464_i), EC 1.1.1.299, 1.1.1.37, 1.1.1.38
   H(+) + NADH(2-) + oxaloacetate <-> NAD(+) + (S)-malate  (intracellular)
   Genes: TIIST44_01520

14. (S)-malate hydro-lyase (fumarate-forming) (MNXR2338_i), EC 4.2.1.2
   H2O + fumarate(2-) <-> (S)-malate  (intracellular)
   Genes: TIIST44_04280

15. succinyl-CoA:malate CoA-transferase (MNXR14596_i), EC 2.8.3.-
   succinyl-CoA(5-) + (S)-malate <-> (S)-malyl-CoA + succinate(2-)  (intracellular)
   Genes: TIIST44_01590 or TIIST44_01595

16. Succinate:CoA ligase (ADP-forming) (MNXR4958_i), EC 6.2.1.4, 6.2.1.5
   ADP + phosphate + succinyl-CoA(5-) <-> CoA + succinate(2-) + ATP  (intracellular)
   Genes: TIIST44_01590 or TIIST44_01595

17. Succinate:(acceptor) oxidoreductase (MNXR55430_i), EC 1.3.5.1, 1.3.99.1
   H(+) + succinate(2-) + FAD <-> H(+) + FADH2 + fumarate(2-)  (intracellular)
   Genes: TIIST44_00160 or TIIST44_00165 or TIIST44_00170 or TIIST44_09880 or TIIST44_09885 or TIIST44_09890

18. 5-methyltetrahydrofolate:NAD+ oxidoreductase (MNXR3644_i), EC 1.5.1.20
   H(+) + NADH(2-) + (6R)-5,10-methylenetetrahydrofolate <-> 5-methyltetrahydrofolate(2-) + NAD(+)  (intracellular)
   Genes: TIIST44_10780

19. acetyl-CoA:oxaloacetate C-acetyltransferase [(pro-S)-carboxymethyl-forming, ADP-phosphorylating] (MNXR389_i), EC 2.3.3.8, 4.1.3.6
   CoA + citrate + ATP <-> acetyl-CoA(4-) + oxaloacetate + ADP + phosphate  (intracellular)
   Genes: TIIST44_00095 or TIIST44_04175 or TIIST44_02380

20. Acetyl-CoA:carbon-dioxide ligase (ADP-forming) (MNXR358_i), EC 6.4.1.2
   H(+) + malonyl-CoA(5-) + ADP + phosphate <-> acetyl-CoA(4-) + ATP + bicarbonate  (intracellular)
   Genes: TIIST44_01415

21. Propanoyl-CoA:carbon-dioxide ligase (ADP-forming) (MNXR4384_i), EC 6.4.1.3
   H(+) + (S)-methylmalonyl-CoA(5-) + ADP + phosphate <-> ATP + bicarbonate + propionyl-CoA(4-)  (intracellular)
   Genes: TIIST44_01355

22. citrate hydro-lyase (cis-aconitate-forming) (MNXR443_i), EC 4.2.1.3, 4.2.1.4
   H2O + cis-aconitate(3-) <-> citrate  (intracellular)
   Genes: TIIST44_09315

23. (S)-3-Hydroxybutanoyl-CoA hydro-lyase (MNXR1863_i), EC 4.2.1.-, 4.2.1.116, 4.2.1.17, 4.2.1.55
   H2O + crotonoyl-CoA(4-) <-> (S)-3-hydroxybutanoyl-CoA(4-)  (intracellular)
   Genes: TIIST44_02280

24. (R)-Methylmalonyl-CoA CoA-carbonylmutase (MNXR3604_i), EC 5.4.99.2
   succinyl-CoA(5-) <-> (R)-methylmalonyl-CoA(5-)  (intracellular)
   Genes: TIIST44_11475 or TIIST44_11480

25. Methylmalonyl-CoA epimerase (MNXR3601_i), EC 5.1.99.1
   (R)-methylmalonyl-CoA(5-) <-> (S)-methylmalonyl-CoA(5-)  (intracellular)
   Genes: TIIST44_09120

26. 3-Hydroxypropionyl-CoA hydro-lyase (MNXR4458_i), EC 4.2.1.116, 4.2.1.17
   H2O + acryloyl-CoA(4-) <-> 3-hydroxypropanoyl-CoA(4-)  (intracellular)
   Genes: TIIST44_02280

27. (3S)-citramalyl-CoA hydro-lyase (mesaconyl-C4-CoA-forming) (MNXR61082_i)
   (3S)-citramalyl-CoA(5-) <-> mesaconyl-C4-CoA + H2O  (intracellular)
   Genes: TIIST44_03745

Genes: TIIST44_10100, TIIST44_10105, TIIST44_02310, TIIST44_02315, TIIST44_01425, TIIST44_08315, TIIST44_08480, TIIST44_10990, TIIST44_01590, TIIST44_01595, TIIST44_04280, TIIST44_09315, TIIST44_01520, TIIST44_02280, TIIST44_11475, TIIST44_11480, TIIST44_09120, TIIST44_01355, TIIST44_01510, TIIST44_03015, TIIST44_07050, TIIST44_00160, TIIST44_00165, TIIST44_00170, TIIST44_09880, TIIST44_09885, TIIST44_09890, TIIST44_10780, TIIST44_01535, TIIST44_04865, TIIST44_01555, TIIST44_01560, TIIST44_01415, TIIST44_03150, TIIST44_03155, TIIST44_03160, TIIST44_09695, TIIST44_05460, TIIST44_00095, TIIST44_04175, TIIST44_02380, TIIST44_02820, TIIST44_10595, TIIST44_03745